One subsystem of L_lactis_NZ9000 (DriesClose/Validation-PaRMMoSaHN), a genome-scale metabolic model of an organism or community that the file does not name: 33 reactions and 1 gene.

1. Butanoate:CoA ligase (AMP-forming), EC 6.2.1.2, 6.2.1.3
   ATP + CoA + Butyrate => PPi + H+ + AMP + Butyryl-CoA  (cytosol)
   Genes: KDHFCO_09475
   KEGG R01176; MetaNetX MNXR106852

2. Palmitate:CoA ligase (AMP-forming), EC 6.2.1.2, 6.2.1.3
   ATP + CoA + Palmitate => PPi + H+ + AMP + Palmitoyl-CoA  (cytosol)
   Genes: KDHFCO_09475
   KEGG R01280; MetaNetX MNXR99153

3. FACOAL140(ISO), EC 6.2.1.2, 6.2.1.3
   ATP + CoA + fa1 => PPi + AMP + fa1coa  (cytosol)
   Genes: KDHFCO_09475

4. FACOAL150(anteiso), EC 6.2.1.2, 6.2.1.3
   ATP + CoA + fa4 => PPi + AMP + fa4coa  (cytosol)
   Genes: KDHFCO_09475

5. FACOAL150(ISO), EC 6.2.1.2, 6.2.1.3
   ATP + CoA + fa3 => PPi + AMP + fa3coa  (cytosol)
   Genes: KDHFCO_09475

6. FACOAL160(ISO), EC 6.2.1.2, 6.2.1.3
   ATP + CoA + fa6 => PPi + AMP + fa6coa  (cytosol)
   Genes: KDHFCO_09475

7. FACOAL170(anteiso), EC 6.2.1.2, 6.2.1.3
   ATP + CoA + fa12 => PPi + AMP + fa12coa  (cytosol)
   Genes: KDHFCO_09475

8. FACOAL170(ISO), EC 6.2.1.2, 6.2.1.3
   ATP + CoA + fa11 => PPi + AMP + fa11coa  (cytosol)
   Genes: KDHFCO_09475

9. acyl-coenzyme A ligase, EC 6.2.1.2, 6.2.1.3
   ATP + CoA + Myristic acid => PPi + H+ + AMP + Myristoyl-CoA  (cytosol)
   Genes: KDHFCO_09475

10. fatty-acid-CoA ligase (decanoate transport via vectoral Co-A coupling), EC 6.2.1.2, 6.2.1.3
   ATP [cytosol] + CoA [cytosol] + H+ [extracellular space] + Decanoate [extracellular space] => PPi [cytosol] + 2 H+ [cytosol] + AMP [cytosol] + Decanoyl-CoA [cytosol]
   Genes: KDHFCO_09475

11. fatty-acid-CoA ligase (dodecanoate transport via vectoral Co-A coupling), EC 6.2.1.2, 6.2.1.3
   ATP [cytosol] + CoA [cytosol] + H+ [extracellular space] + ddca [extracellular space] => PPi [cytosol] + 2 H+ [cytosol] + AMP [cytosol] + Lauroyl-CoA [cytosol]
   Genes: KDHFCO_09475

12. fatty-acid-CoA ligase (tetradecanoate transport via vectoral Co-A coupling), EC 6.2.1.2, 6.2.1.3
   ATP [cytosol] + CoA [cytosol] + H+ [extracellular space] + Myristic acid [extracellular space] => PPi [cytosol] + 2 H+ [cytosol] + AMP [cytosol] + Myristoyl-CoA [cytosol]
   Genes: KDHFCO_09475

13. fatty-acid-CoA ligase (tetradecenoate transport via vectoral Co-A coupling), EC 6.2.1.2, 6.2.1.3
   ATP [cytosol] + CoA [cytosol] + H+ [extracellular space] + tetradecenoate [extracellular space] => PPi [cytosol] + H+ [cytosol] + AMP [cytosol] + Tetradecenoyl-CoA [cytosol]
   Genes: KDHFCO_09475

14. fatty-acid-CoA ligase (hexadecanoate transport via vectoral Co-A coupling), EC 6.2.1.2, 6.2.1.3
   ATP [cytosol] + CoA [cytosol] + H+ [extracellular space] + Palmitate [extracellular space] => PPi [cytosol] + 2 H+ [cytosol] + AMP [cytosol] + Palmitoyl-CoA [cytosol]
   Genes: KDHFCO_09475

15. fatty-acid-CoA ligase (hexadecenoate transport via vectoral Co-A coupling), EC 6.2.1.2, 6.2.1.3
   ATP [cytosol] + CoA [cytosol] + H+ [extracellular space] + hexadecenoate [extracellular space] => PPi [cytosol] + H+ [cytosol] + AMP [cytosol] + Hexadecenoyl-CoA [cytosol]
   Genes: KDHFCO_09475

16. fatty-acid-CoA ligase (octadecanoate transport via vectoral Co-A coupling), EC 6.2.1.2, 6.2.1.3
   ATP [cytosol] + CoA [cytosol] + H+ [extracellular space] + ocdca [extracellular space] => PPi [cytosol] + 2 H+ [cytosol] + AMP [cytosol] + strcoa [cytosol]
   Genes: KDHFCO_09475

17. fatty-acid-CoA ligase (octadecenoate transport via vectoral Co-A coupling), EC 6.2.1.2, 6.2.1.3
   ATP [cytosol] + CoA [cytosol] + H+ [extracellular space] + octadecenoate [extracellular space] => PPi [cytosol] + H+ [cytosol] + AMP [cytosol] + Octadecenoyl-CoA [cytosol]
   Genes: KDHFCO_09475

18. fatty-acid-CoA ligase (hexanoate transport via vectoral Co-A coupling), EC 6.2.1.2, 6.2.1.3
   ATP [cytosol] + CoA [cytosol] + H+ [extracellular space] + Hexanoate [extracellular space] => PPi [cytosol] + 2 H+ [cytosol] + AMP [cytosol] + Hexanoyl-CoA [cytosol]
   Genes: KDHFCO_09475

19. fatty-acid-CoA ligase (octanoate transport via vectoral Co-A coupling), EC 6.2.1.2, 6.2.1.3
   ATP [cytosol] + CoA [cytosol] + H+ [extracellular space] + octanoate [extracellular space] => PPi [cytosol] + 2 H+ [cytosol] + AMP [cytosol] + Octanoyl-CoA [cytosol]
   Genes: KDHFCO_09475

20. octanoyl-CoA ligase, EC 6.2.1.2, 6.2.1.3
   ATP + CoA + octanoate => PPi + H+ + AMP + Octanoyl-CoA  (cytosol)
   Genes: KDHFCO_09475
   MetaNetX MNXR99205

21. fatty-acid--CoA ligase (octadecynoate), EC 6.2.1.2, 6.2.1.3
   ATP + CoA + octadecynoate => PPi + AMP + Octadecynoyl-CoA  (cytosol)
   Genes: KDHFCO_09475

22. acyl-coenzyme A ligase, EC 6.2.1.2, 6.2.1.3
   ATP + CoA + ocdca => PPi + H+ + AMP + strcoa  (cytosol)
   Genes: KDHFCO_09475
   MetaNetX MNXR99164

23. acyl-coenzyme A ligase, EC 6.2.1.2, 6.2.1.3
   ATP + CoA + ddca => PPi + H+ + AMP + Lauroyl-CoA  (cytosol)
   Genes: KDHFCO_09475
   MetaNetX MNXR120051

24. fatty-acid--CoA ligase (decanoate), peroxisomal, EC 6.2.1.2, 6.2.1.3
   ATP + CoA + Decanoate => PPi + H+ + AMP + Decanoyl-CoA  (cytosol)
   Genes: KDHFCO_09475
   MetaNetX MNXR118203

25. fatty-acid--CoA ligase (Iso-C16:1), EC 6.2.1.2, 6.2.1.3
   ATP + CoA + Fatty acid (Iso-C16:1) <=> PPi + H+ + AMP + Iso-C16:1 CoA  (cytosol)
   Genes: KDHFCO_09475

26. fatty-acid--CoA ligase (anteiso-C17:1), EC 6.2.1.2, 6.2.1.3
   ATP + CoA + Fatty acid (Anteiso-C17:1) <=> PPi + H+ + AMP + Anteiso-C17:1 CoA  (cytosol)
   Genes: KDHFCO_09475

27. fatty-acid--CoA ligase (Iso-C17:1), EC 6.2.1.2, 6.2.1.3
   ATP + CoA + Fatty acid (Iso-C17:1) <=> PPi + H+ + AMP + Iso-C17:1 CoA  (cytosol)
   Genes: KDHFCO_09475

28. fatty-acid--CoA ligase (Iso-C14:0), EC 6.2.1.2, 6.2.1.3
   ATP + CoA + fa1 => PPi + AMP + Iso-C14:0 CoA  (cytosol)
   Genes: KDHFCO_09475

29. fatty-acid--CoA ligase (anteiso-C15:0), EC 6.2.1.2, 6.2.1.3
   ATP + CoA + fa4 => PPi + AMP + Anteiso-C15:0 CoA  (cytosol)
   Genes: KDHFCO_09475

30. fatty-acid--CoA ligase (Iso-C15:0), EC 6.2.1.2, 6.2.1.3
   ATP + CoA + fa3 => PPi + AMP + Iso-C15:0 CoA  (cytosol)
   Genes: KDHFCO_09475

31. fatty-acid--CoA ligase (Iso-C16:0), EC 6.2.1.2, 6.2.1.3
   ATP + CoA + fa6 => PPi + AMP + Iso-C16:0 CoA  (cytosol)
   Genes: KDHFCO_09475

32. fatty-acid--CoA ligase (Iso-C17:0), EC 6.2.1.2, 6.2.1.3
   ATP + CoA + fa11 => PPi + AMP + Iso-C17:0 CoA  (cytosol)
   Genes: KDHFCO_09475

33. acyl coa transferase (c18:1(c9)), EC 6.2.1.2, 6.2.1.3
   ATP + CoA + Oleate => PPi + H+ + AMP + cis-octadec-9-enoyl-coa  (cytosol)
   Genes: KDHFCO_09475
   MetaNetX MNXR122919

Subsystem: gamma-linolenate biosynthesis II (animals)